AGORA2 Enterococcus faecalis B653: Purine catabolism
Organism: Enterococcus faecalis B653
12 reactions and 12 genes.

1. 5aizc decarboxylase, EC 4.1.1.21
   5-amino-1-(5-phospho-D-ribosyl)imidazole-4-carboxylate + H+ => 5-amino-1-(5-phospho-D-ribosyl)imidazole + CO2  (cytosol)
   Genes: (WOQ_RS10450 and (WOQ_RS10445 or WOQ_RS11830)) or (WOQ_RS10445 or WOQ_RS11830) or WOQ_RS10450

2. Adenosine Deaminase, EC 3.5.4.4
   Adenosine + H2O + H+ => Inosine + Ammonium  (cytosol)
   Genes: WOQ_RS03870

3. Purine-Nucleoside Phosphorylase (Inosine), EC 2.4.2.1, 2.4.2.15
   Inosine + phosphate <=> Hypoxanthine + alpha-D-Ribose 1-phosphate  (cytosol)
   Genes: WOQ_RS03930 or WOQ_RS03925

4. Purine-Nucleoside Phosphorylase (Deoxyinosine), EC 2.4.2.1, 2.4.2.4
   Deoxyinosine + phosphate <=> 2-Deoxy-D-ribose 1-phosphate + Hypoxanthine  (cytosol)
   Genes: WOQ_RS03930 or WOQ_RS03925

5. Purine-Nucleoside Phosphorylase (Deoxyadenosine), EC 2.4.2.1
   2-deoxyadenosine + phosphate <=> 2-Deoxy-D-ribose 1-phosphate + Adenine  (cytosol)
   Genes: WOQ_RS03930 or WOQ_RS03925

6. Purine-Nucleoside Phosphorylase (Deoxyguanosine), EC 2.4.2.1, 2.4.2.4
   Deoxyguanosine + phosphate <=> 2-Deoxy-D-ribose 1-phosphate + Guanine  (cytosol)
   Genes: WOQ_RS03930 or WOQ_RS03925

7. Purine-Nucleoside Phosphorylase (Guanosine), EC 2.4.2.1, 2.4.2.15
   Guanosine + phosphate <=> Guanine + alpha-D-Ribose 1-phosphate  (cytosol)
   Genes: WOQ_RS03925 or WOQ_RS03930

8. adenosine hydrolase, EC 3.2.2.8
   Adenosine + H2O => Adenine + D-ribose  (cytosol)
   Genes: WOQ_RS10915

9. allantoinase, EC 3.5.2.5
   Allantoin + H2O => allantoate + H+  (cytosol)
   Genes: WOQ_RS15185

10. 5-Nucleotidase (IMP), EC 3.1.3.5, 3.1.3.99
   H2O + IMP => Inosine + phosphate  (cytosol)
   Genes: WOQ_RS03585

11. xanthine phosphoribosyltransferase, EC 2.4.2.22, 2.4.2.8
   5-Phospho-alpha-D-ribose 1-diphosphate + Xanthine => Diphosphate + Xanthosine 5-phosphate  (cytosol)
   Genes: WOQ_RS04285 or WOQ_RS11845

12. Xanthine:NAD+ Oxidoreductase, EC 1.17.1.4
   H2O + NAD+ + Xanthine => H+ + NADH + Urate  (cytosol)
   Genes: unknown gene and WOQ_RS12695 and WOQ_RS12695